Metabolic pathways - Janthinobacterium rivuli (part 3 of 9)
KEGG pathway jri01100
Organism: Janthinobacterium rivuli (Prokaryotes > Bacteria > Betaproteobacteria > Janthinobacterium)
Projected from a reference pathway through KEGG orthologs, so not all of it need apply to this organism.

## Pyrimidine ribonucleotide biosynthesis, UMP => UDP/UTP,CDP/CTP (module M00052, complete in this genome)
(3) UTP <=> CTP. ATP + UTP + Ammonia <=> ADP + Orthophosphate + CTP (R00571, EC 6.3.4.2). Catalysed by CTP synthase: P9875_23215. Alternatively: ATP + UTP + L-Glutamine + H2O <=> ADP + Orthophosphate + CTP + L-Glutamate (R00573, EC 6.3.4.2). Catalysed by CTP synthase: P9875_23215.
(4) CTP <=> CDP. ATP + CDP <=> ADP + CTP (R00570, EC 2.7.4.6). Catalysed by nucleoside-diphosphate kinase: ndk.

## Tyrosine degradation, tyrosine => homogentisate (module M00044, complete in this genome)
(1) L-Tyrosine <=> 3-(4-Hydroxyphenyl)pyruvate. L-Tyrosine + 2-Oxoglutarate <=> 3-(4-Hydroxyphenyl)pyruvate + L-Glutamate (R00734, EC 2.6.1.57, 2.6.1.9). Catalysed by histidinol-phosphate aminotransferase: hisC; aromatic-amino-acid transaminase: P9875_21835.
(2) 3-(4-Hydroxyphenyl)pyruvate <=> Homogentisate. 3-(4-Hydroxyphenyl)pyruvate + Oxygen <=> Homogentisate + CO2 (R02521, EC 1.13.11.27). Catalysed by 4-hydroxyphenylpyruvate dioxygenase: hppD (P9875_02800).
(3) Homogentisate <=> 4-Maleylacetoacetate. Homogentisate + Oxygen <=> 4-Maleylacetoacetate (R02519, EC 1.13.11.5). Catalysed by homogentisate 1,2-dioxygenase: hmgA (P9875_17155).
(4) 4-Maleylacetoacetate <=> 4-Fumarylacetoacetate (R03181, EC 5.2.1.2). Catalysed by maleylacetoacetate isomerase: maiA (P9875_17465), maiA (P9875_21595).
(5) 4-Fumarylacetoacetate <=> Acetoacetate + Fumarate. Acetoacetate + Fumarate <=> 4-Fumarylacetoacetate + H2O (R01364, EC 3.7.1.2). Catalysed by fumarylacetoacetate (FAA) hydrolase: P9875_21600, P9875_24000.

## Histidine degradation, histidine => N-formiminoglutamate => glutamate (module M00045, complete in this genome)
(1) L-Histidine <=> Urocanate. L-Histidine <=> Urocanate + Ammonia (R01168, EC 4.3.1.3). Catalysed by histidine ammonia-lyase: P9875_22475, hutH (P9875_26945).
(2) Urocanate <=> 4-Imidazolone-5-propanoate. 4-Imidazolone-5-propanoate <=> Urocanate + H2O (R02914, EC 4.2.1.49). Catalysed by urocanate hydratase: P9875_26950.
(3) 4-Imidazolone-5-propanoate <=> N-Formimino-L-glutamate. 4-Imidazolone-5-propanoate + H2O <=> N-Formimino-L-glutamate (R02288, EC 3.5.2.7). Catalysed by imidazolonepropionase: hutI (P9875_26925).
(4) N-Formimino-L-glutamate <=> N-Formyl-L-glutamate. N-Formimino-L-glutamate + H2O <=> N-Formyl-L-glutamate + Ammonia (R02286, EC 3.5.3.13). Catalysed by formimidoylglutamate deiminase: P9875_26935.
(5) N-Formyl-L-glutamate <=> L-Glutamate. N-Formyl-L-glutamate + H2O <=> Formate + L-Glutamate (R00525, EC 3.5.1.68). Catalysed by N-formylglutamate deformylase: hutG (P9875_26940).

## NAD biosynthesis, aspartate => quinolinate => NAD (module M00115, complete in this genome)
(1) L-Aspartate <=> Iminoaspartate. L-Aspartate + Oxygen <=> Iminoaspartate + Hydrogen peroxide (R00481, EC 1.4.3.16). Catalysed by L-aspartate oxidase: nadB (P9875_15345).
(2) Iminoaspartate <=> Quinolinate. Quinolinate + 2 H2O + Orthophosphate <=> Iminoaspartate + Glycerone phosphate (R04292, EC 2.5.1.72). Catalysed by quinolinate synthase: nadA (P9875_16735).
(3) Quinolinate <=> Nicotinate D-ribonucleotide. Nicotinate D-ribonucleotide + Diphosphate + CO2 <=> Quinolinate + 5-Phospho-alpha-D-ribose 1-diphosphate (R03348, EC 2.4.2.19). Catalysed by nicotinate-nucleotide pyrophosphorylase (carboxylating): nadC (P9875_16730).
(4) Nicotinate D-ribonucleotide <=> Deamino-NAD+. ATP + Nicotinate D-ribonucleotide <=> Diphosphate + Deamino-NAD+ (R03005, EC 2.7.7.1, 2.7.7.18). Catalysed by nicotinate-nucleotide adenylyltransferase: nadD (P9875_25115); HTH-type transcriptional regulator, transcriptional repressor of NAD biosynthesis genes: P9875_12140; bifunctional NMN adenylyltransferase/nudix hydrolase: P9875_01400.
(5) Deamino-NAD+ <=> NAD+. ATP + Deamino-NAD+ + L-Glutamine + H2O <=> AMP + Diphosphate + NAD+ + L-Glutamate (R00257, EC 6.3.5.1). Catalysed by NAD+ synthase (glutamine-hydrolysing): P9875_01405, P9875_10640.

## Pentose phosphate pathway, non-oxidative phase, fructose-6P => ribose-5P (module M00007, complete in this genome)
(1) D-Fructose 6-phosphate + D-Glyceraldehyde 3-phosphate <=> D-Erythrose 4-phosphate + D-Xylulose 5-phosphate (R01067, EC 2.2.1.1). Catalysed by transketolase: tkt (P9875_06635), P9875_25270, P9875_25275, P9875_27760, P9875_27765.
(2) D-Erythrose 4-phosphate + D-Fructose 6-phosphate <=> Sedoheptulose 7-phosphate + D-Glyceraldehyde 3-phosphate. Sedoheptulose 7-phosphate + D-Glyceraldehyde 3-phosphate <=> D-Erythrose 4-phosphate + D-Fructose 6-phosphate (R08575, EC 2.2.1.2). Catalysed by transaldolase: tal (P9875_16560), tal (P9875_23670).
(3) Sedoheptulose 7-phosphate + D-Glyceraldehyde 3-phosphate <=> D-Ribose 5-phosphate + D-Xylulose 5-phosphate (R01641, EC 2.2.1.1). Catalysed by transketolase: tkt, P9875_25270, P9875_25275, P9875_27760, P9875_27765.
(4) D-Xylulose 5-phosphate <=> D-Ribulose 5-phosphate. D-Ribulose 5-phosphate <=> D-Xylulose 5-phosphate (R01529, EC 5.1.3.1). Catalysed by ribulose-phosphate 3-epimerase: rpe (P9875_04530).
(5) D-Ribulose 5-phosphate <=> D-Ribose 5-phosphate. D-Ribose 5-phosphate <=> D-Ribulose 5-phosphate (R01056, EC 5.3.1.6). Catalysed by ribose 5-phosphate isomerase A: rpiA (P9875_23410).

## Coenzyme A biosynthesis, pantothenate => CoA (module M00120, complete in this genome)
(1) Pantothenate <=> D-4'-Phosphopantothenate. ATP + Pantothenate <=> ADP + D-4'-Phosphopantothenate (R03018, EC 2.7.1.33). Catalysed by type III pantothenate kinase: P9875_04795.
(2) D-4'-Phosphopantothenate <=> (R)-4'-Phosphopantothenoyl-L-cysteine. CTP + D-4'-Phosphopantothenate + L-Cysteine <=> CMP + Diphosphate + (R)-4'-Phosphopantothenoyl-L-cysteine (R04231, EC 6.3.2.5). Catalysed by phosphopantothenoylcysteine decarboxylase / phosphopantothenate---cysteine ligase: coaBC (P9875_24170).
(3) (R)-4'-Phosphopantothenoyl-L-cysteine <=> Pantetheine 4'-phosphate. (R)-4'-Phosphopantothenoyl-L-cysteine <=> Pantetheine 4'-phosphate + CO2 (R03269, EC 4.1.1.36). Catalysed by phosphopantothenoylcysteine decarboxylase / phosphopantothenate---cysteine ligase: coaBC.
(4) Pantetheine 4'-phosphate <=> Dephospho-CoA. ATP + Pantetheine 4'-phosphate <=> Diphosphate + Dephospho-CoA (R03035, EC 2.7.7.3). Catalysed by pantetheine-phosphate adenylyltransferase: coaD (P9875_01495).
(5) Dephospho-CoA <=> CoA. ATP + Dephospho-CoA <=> ADP + CoA (R00130, EC 2.7.1.24). Catalysed by dephospho-CoA kinase: coaE (P9875_05870).

## Biotin biosynthesis, pimeloyl-ACP/CoA => biotin (module M00123, complete in this genome)
(1) Pimeloyl-[acyl-carrier protein] <=> 8-Amino-7-oxononanoate. Pimeloyl-[acyl-carrier protein] + L-Alanine <=> 8-Amino-7-oxononanoate + Acyl-carrier protein + CO2 (R10124, EC 2.3.1.47). Catalysed by 8-amino-7-oxononanoate synthase: bioF (P9875_00995), P9875_18065.
(2) New starting compound: Pimeloyl-CoA <=> 8-Amino-7-oxononanoate. Pimeloyl-CoA + L-Alanine <=> 8-Amino-7-oxononanoate + CoA + CO2 (R03210, EC 2.3.1.47). Catalysed by 8-amino-7-oxononanoate synthase: bioF, P9875_18065.
(3) 8-Amino-7-oxononanoate <=> 7,8-Diaminononanoate. S-Adenosyl-L-methionine + 8-Amino-7-oxononanoate <=> S-Adenosyl-4-methylthio-2-oxobutanoate + 7,8-Diaminononanoate (R03231, EC 2.6.1.62). Catalysed by adenosylmethionine---8-amino-7-oxononanoate aminotransferase: bioA (P9875_00990).
(4) 7,8-Diaminononanoate <=> Dethiobiotin. ATP + 7,8-Diaminononanoate + CO2 <=> ADP + Orthophosphate + Dethiobiotin (R03182, EC 6.3.3.3). Catalysed by dethiobiotin synthetase: bioD (P9875_01000).
(5) Dethiobiotin <=> Biotin. Dethiobiotin + Sulfur donor + 2 S-Adenosyl-L-methionine + 2 e- + 2 H+ <=> Biotin + 2 L-Methionine + 2 5'-Deoxyadenosine (R01078, EC 2.8.1.6). Catalysed by biotin synthase: bioB (P9875_01005).

## Arginine succinyltransferase pathway, arginine => glutamate (module M00879, complete in this genome)
(1) L-Arginine <=> N2-Succinyl-L-arginine. Succinyl-CoA + L-Arginine <=> CoA + N2-Succinyl-L-arginine (R00832, EC 2.3.1.109). Catalysed by arginine N-succinyltransferase: astA (P9875_28285), P9875_28290.
(2) N2-Succinyl-L-arginine <=> N2-Succinyl-L-ornithine. N2-Succinyl-L-arginine + 2 H2O <=> N2-Succinyl-L-ornithine + CO2 + 2 Ammonia (R04189, EC 3.5.3.23). Catalysed by succinylarginine dihydrolase: astB (P9875_28275).
(3) N2-Succinyl-L-ornithine <=> N-Succinyl-L-glutamate 5-semialdehyde. N2-Succinyl-L-ornithine + 2-Oxoglutarate <=> N-Succinyl-L-glutamate 5-semialdehyde + L-Glutamate (R04217, EC 2.6.1.81). Catalysed by succinylornithine aminotransferase: astC (P9875_28295).
(4) N-Succinyl-L-glutamate 5-semialdehyde <=> N-Succinyl-L-glutamate. N-Succinyl-L-glutamate 5-semialdehyde + NAD+ + H2O <=> N-Succinyl-L-glutamate + NADH + H+ (R05049, EC 1.2.1.71). Catalysed by succinylglutamic semialdehyde dehydrogenase: astD (P9875_28280).
(5) N-Succinyl-L-glutamate <=> L-Glutamate. N-Succinyl-L-glutamate + H2O <=> L-Glutamate + Succinate (R00411, EC 3.5.1.96). Catalysed by succinylglutamate desuccinylase: P9875_28265.

## Molybdenum cofactor biosynthesis, GTP => molybdenum cofactor (module M00880, complete in this genome)
(1) GTP <=> (8S)-3',8-Cyclo-7,8-dihydroguanosine 5'-triphosphate. GTP + S-Adenosyl-L-methionine + Reduced acceptor <=> (8S)-3',8-Cyclo-7,8-dihydroguanosine 5'-triphosphate + 5'-Deoxyadenosine + L-Methionine + Acceptor (R09394, EC 4.1.99.22). Catalysed by GTP 3',8-cyclase: moaA (P9875_09915), moaA (P9875_14590), moaA (P9875_24045).
(2) (8S)-3',8-Cyclo-7,8-dihydroguanosine 5'-triphosphate <=> Precursor Z. (8S)-3',8-Cyclo-7,8-dihydroguanosine 5'-triphosphate + H2O <=> Precursor Z + Diphosphate (R11372, EC 4.6.1.17). Catalysed by cyclic pyranopterin monophosphate synthase: moaC (P9875_27320).
(3) Precursor Z <=> Molybdopterin. Precursor Z + 2 Thiocarboxy-[sulfur-carrier protein] <=> Molybdopterin + 2 Sulfur-carrier protein (R09395, EC 2.8.1.12). Catalysed by molybdopterin synthase catalytic subunit: moaE (P9875_11430).
(4) Molybdopterin <=> Adenylated molybdopterin. ATP + Molybdopterin <=> Diphosphate + Adenylated molybdopterin (R09726, EC 2.7.7.75). Catalysed by molybdopterin adenylyltransferase: mog (P9875_26820).
(5) Adenylated molybdopterin <=> Molybdoenzyme molybdenum cofactor. Adenylated molybdopterin + Molybdate <=> Molybdoenzyme molybdenum cofactor + AMP + H2O (R09735, EC 2.10.1.1). Catalysed by molybdopterin molybdotransferase: P9875_14990, mobA (P9875_24050).

## Methionine degradation (module M00035, complete in this genome)
(1) L-Methionine <=> S-Adenosyl-L-methionine. Orthophosphate + Diphosphate + S-Adenosyl-L-methionine <=> ATP + L-Methionine + H2O (R00177, EC 2.5.1.6). Catalysed by S-adenosylmethionine synthetase: metK (P9875_02750).
(2) S-Adenosyl-L-methionine <=> S-Adenosyl-L-homocysteine. S-Adenosyl-L-methionine + DNA cytosine <=> S-Adenosyl-L-homocysteine + 5-Methylcytosine in DNA (R04858, EC 2.1.1.37). Catalysed by DNA (cytosine-5)-methyltransferase 1: dcm (P9875_00020), P9875_07840, P9875_09580.
(3) S-Adenosyl-L-homocysteine <=> L-Homocysteine. S-Adenosyl-L-homocysteine + H2O <=> Adenosine + L-Homocysteine (R00192, EC 3.13.2.1). Catalysed by adenosylhomocysteinase: ahcY (P9875_02755).
(4) L-Serine + L-Homocysteine <=> L-Cystathionine. L-Serine + L-Homocysteine <=> L-Cystathionine + H2O (R01290, EC 4.2.1.22). Catalysed by cystathionine beta-synthase: P9875_18960.

## Adenine ribonucleotide biosynthesis, IMP => ADP,ATP (module M00049, complete in this genome)
(1) IMP <=> N6-(1,2-Dicarboxyethyl)-AMP. GTP + IMP + L-Aspartate <=> GDP + Orthophosphate + N6-(1,2-Dicarboxyethyl)-AMP (R01135, EC 6.3.4.4). Catalysed by adenylosuccinate synthase: P9875_21925.
(2) N6-(1,2-Dicarboxyethyl)-AMP <=> AMP. N6-(1,2-Dicarboxyethyl)-AMP <=> Fumarate + AMP (R01083, EC 4.3.2.2). Catalysed by adenylosuccinate lyase: purB.
(3) AMP <=> ADP. ATP + AMP <=> 2 ADP (R00127, EC 2.7.4.3). Catalysed by adenylate kinase: adk (P9875_08425).
(4) ADP <=> ATP. ATP + NDP <=> ADP + Nucleoside triphosphate (R00331, EC 2.7.4.6). Catalysed by nucleoside-diphosphate kinase: ndk.

## CMP-KDO biosynthesis, ribulose-5P => CMP-KDO (module M00063, complete in this genome)
(1) D-Ribulose 5-phosphate <=> D-Arabinose 5-phosphate. D-Arabinose 5-phosphate <=> D-Ribulose 5-phosphate (R01530, EC 5.3.1.13). Catalysed by arabinose-5-phosphate isomerase: P9875_03635.
(2) D-Arabinose 5-phosphate <=> 3-Deoxy-D-manno-octulosonate 8-phosphate. 3-Deoxy-D-manno-octulosonate 8-phosphate + Orthophosphate <=> Phosphoenolpyruvate + D-Arabinose 5-phosphate + H2O (R03254, EC 2.5.1.55). Catalysed by 2-dehydro-3-deoxyphosphooctonate aldolase (KDO 8-P synthase): kdsA (P9875_23395).
(3) 3-Deoxy-D-manno-octulosonate 8-phosphate <=> 3-Deoxy-D-manno-octulosonate. 3-Deoxy-D-manno-octulosonate 8-phosphate + H2O <=> 3-Deoxy-D-manno-octulosonate + Orthophosphate (R03350, EC 3.1.3.45). Catalysed by 3-deoxy-D-manno-octulosonate 8-phosphate phosphatase (KDO 8-P phosphatase): P9875_03640.
(4) 3-Deoxy-D-manno-octulosonate <=> CMP-3-deoxy-D-manno-octulosonate. CTP + 3-Deoxy-D-manno-octulosonate <=> Diphosphate + CMP-3-deoxy-D-manno-octulosonate (R03351, EC 2.7.7.38). Catalysed by 3-deoxy-manno-octulosonate cytidylyltransferase (CMP-KDO synthetase): kdsB (P9875_08420).

## Glycine cleavage system (module M00621, complete in this genome)
(1) Glycine + Lipoylprotein <=> [Protein]-S8-aminomethyldihydrolipoyllysine + CO2 (R03425, EC 1.4.4.2). Catalysed by glycine cleavage system P protein (glycine dehydrogenase): gcvP (P9875_13830).
(2) [Protein]-S8-aminomethyldihydrolipoyllysine + Tetrahydrofolate <=> Dihydrolipoylprotein + 5,10-Methylenetetrahydrofolate + Ammonia (R04125, EC 2.1.2.10). Catalysed by glycine cleavage system T protein (aminomethyltransferase): gcvT (P9875_13840).
(3) Dihydrolipoylprotein <=> Lipoylprotein. Dihydrolipoylprotein + NAD+ <=> Lipoylprotein + NADH + H+ (R03815, EC 1.8.1.4). Catalysed by dihydrolipoyl dehydrogenase: P9875_00485, lpdA.
(4) From the substrate of step 2: Glycine + Tetrahydrofolate <=> Ammonia + 5,10-Methylenetetrahydrofolate. Glycine + Tetrahydrofolate + NAD+ <=> 5,10-Methylenetetrahydrofolate + Ammonia + CO2 + NADH + H+ (R01221, EC 1.4.1.27). Catalysed by glycine cleavage system P protein (glycine dehydrogenase): gcvP; dihydrolipoyl dehydrogenase: P9875_00485, lpdA; glycine cleavage system T protein (aminomethyltransferase): gcvT; glycine cleavage system H protein: gcvH (P9875_13835).

## Galactose degradation, Leloir pathway, galactose => alpha-D-glucose-1P (module M00632, complete in this genome)
(1) D-Galactose <=> alpha-D-Galactose (R10619, EC 5.1.3.3). Catalysed by aldose 1-epimerase: P9875_01755, P9875_02215, P9875_18845.
(2) alpha-D-Galactose <=> alpha-D-Galactose 1-phosphate. ATP + alpha-D-Galactose <=> ADP + alpha-D-Galactose 1-phosphate (R01092, EC 2.7.1.6). Catalysed by galactokinase: galK (P9875_07090).
(3) alpha-D-Galactose 1-phosphate + UDP-glucose <=> UDP-alpha-D-galactose + D-Glucose 1-phosphate. UDP-glucose + alpha-D-Galactose 1-phosphate <=> D-Glucose 1-phosphate + UDP-alpha-D-galactose (R00955, EC 2.7.7.12). Catalysed by UDPglucose--hexose-1-phosphate uridylyltransferase: galT (P9875_07080).
(4) UDP-alpha-D-galactose <=> UDP-glucose. UDP-glucose <=> UDP-alpha-D-galactose (R00291, EC 5.1.3.2). Catalysed by UDP-glucose 4-epimerase: galE (P9875_27685).

## Leucine biosynthesis, 2-oxoisovalerate => 2-oxoisocaproate (module M00432, complete in this genome)
(1) 3-Methyl-2-oxobutanoic acid + Acetyl-CoA <=> alpha-Isopropylmalate. alpha-Isopropylmalate + CoA <=> Acetyl-CoA + 3-Methyl-2-oxobutanoic acid + H2O (R01213, EC 2.3.3.13). Catalysed by 2-isopropylmalate synthase: leuA (P9875_12775), P9875_21465.
(2) alpha-Isopropylmalate => (2R,3S)-3-Isopropylmalate. alpha-Isopropylmalate <=> 2-Isopropylmaleate + H2O (R03968, EC 4.2.1.33). Catalysed by 3-isopropylmalate/(R)-2-methylmalate dehydratase large subunit: leuC (P9875_22835); 3-isopropylmalate/(R)-2-methylmalate dehydratase small subunit: leuD (P9875_22825). Then: (2R,3S)-3-Isopropylmalate <=> 2-Isopropylmaleate + H2O (R04001, EC 4.2.1.33). Catalysed by 3-isopropylmalate/(R)-2-methylmalate dehydratase large subunit: leuC; 3-isopropylmalate/(R)-2-methylmalate dehydratase small subunit: leuD.
(3) (2R,3S)-3-Isopropylmalate <=> 4-Methyl-2-oxopentanoate. (2R,3S)-3-Isopropylmalate + NAD+ <=> (2S)-2-Isopropyl-3-oxosuccinate + NADH + H+ (R04426, EC 1.1.1.85). Catalysed by 3-isopropylmalate dehydrogenase: leuB (P9875_22820). Then: 4-Methyl-2-oxopentanoate + CO2 <=> (2S)-2-Isopropyl-3-oxosuccinate (R01652). Non-enzymatic.

## Fatty acid biosynthesis, initiation (module M00082, complete in this genome)
(1) Acetyl-CoA <=> Malonyl-CoA. ATP + Acetyl-CoA + HCO3- <=> ADP + Orthophosphate + Malonyl-CoA (R00742, EC 6.4.1.2). Catalysed by acetyl-CoA carboxylase, biotin carboxylase subunit: accC (P9875_26185); acetyl-CoA carboxylase carboxyl transferase subunit alpha: P9875_11715; acetyl-CoA carboxylase carboxyl transferase subunit beta: accD (P9875_22785); acetyl-CoA carboxylase biotin carboxyl carrier protein: accB (P9875_26180).
(2) Malonyl-CoA <=> Malonyl-[acyl-carrier protein]. Malonyl-CoA + Acyl-carrier protein <=> CoA + Malonyl-[acyl-carrier protein] (R01626, EC 2.3.1.39). Catalysed by [acyl-carrier-protein] S-malonyltransferase: fabD (P9875_20500).
(3) From the substrate of step 1: Acetyl-CoA <=> Acetyl-[acyl-carrier protein]. Reaction R01624. No gene is listed for this step.
(4) Acetyl-[acyl-carrier protein] + Malonyl-[acyl-carrier protein] <=> Acetoacetyl-[acp]. Reaction R04355 (P9875_22450, fabF, P9875_22435), as in step 1 of module M00083.
  Alternative to steps 3-4: Acetyl-CoA + Malonyl-[acyl-carrier protein] <=> Acetoacetyl-[acp]. Acetyl-CoA + Malonyl-[acyl-carrier protein] <=> Acetoacetyl-[acp] + CoA + CO2 (R10707, EC 2.3.1.180). Catalysed by 3-oxoacyl-[acyl-carrier-protein] synthase III: P9875_20505, P9875_25550.

## dTDP-L-Rha biosynthesis, Glc-1P => dTDP-L-Rha (module M00793, complete in this genome)
(1) D-Glucose 1-phosphate <=> dTDP-glucose. dTTP + D-Glucose 1-phosphate <=> Diphosphate + dTDP-glucose (R02328, EC 2.7.7.24). Catalysed by glucose-1-phosphate thymidylyltransferase: rfbA (P9875_25235).
(2) dTDP-glucose <=> dTDP-4-oxo-6-deoxy-D-glucose. dTDP-glucose <=> dTDP-4-oxo-6-deoxy-D-glucose + H2O (R06513, EC 4.2.1.46). Catalysed by dTDP-glucose 4,6-dehydratase: rfbB (P9875_25230).
(3) dTDP-4-oxo-6-deoxy-D-glucose <=> dTDP-4-dehydro-beta-L-rhamnose (R06514, EC 5.1.3.13). Catalysed by dTDP-4-dehydrorhamnose 3,5-epimerase: P9875_03550, rfbC (P9875_25240).
(4) dTDP-4-dehydro-beta-L-rhamnose <=> dTDP-L-rhamnose. dTDP-L-rhamnose + NADP+ <=> dTDP-4-dehydro-beta-L-rhamnose + NADPH + H+ (R02777, EC 1.1.1.133). Catalysed by dTDP-4-dehydrorhamnose reductase: rfbD (P9875_25245).

## Lipoic acid biosynthesis, plants and bacteria, octanoyl-ACP => dihydrolipoyl-E2/H (module M00881, complete in this genome)
(1) Octanoyl-[acp] <=> [Lipoyl-carrier protein E2]-N6-octanoyl-L-lysine. Octanoyl-[acp] + Lipoyl-carrier protein E2 <=> [Lipoyl-carrier protein E2]-N6-octanoyl-L-lysine + Acyl-carrier protein (R12427, EC 2.3.1.181). Catalysed by lipoyl(octanoyl) transferase: lipB (P9875_01115).
(2) [Lipoyl-carrier protein E2]-N6-octanoyl-L-lysine <=> Enzyme N6-(dihydrolipoyl)lysine. [Lipoyl-carrier protein E2]-N6-octanoyl-L-lysine + [Fe-S] cluster scaffold protein carrying a [4Fe-4S]2+ cluster + 2 S-Adenosyl-L-methionine + 2 Reduced [2Fe-2S] ferredoxin + 8 H+ <=> Enzyme N6-(dihydrolipoyl)lysine + [Fe-S] cluster scaffold protein + 2 Hydrogen sulfide + 4 Fe2+ + 2 L-Methionine + 2 5'-Deoxyadenosine + 2 Oxidized [2Fe-2S] ferredoxin (R12423, EC 2.8.1.8). Catalysed by lipoyl synthase: lipA (P9875_01110).
(3) From the substrate of step 1: Octanoyl-[acp] <=> [Glycine cleavage system H]-N6-octanoyl-L-lysine. Octanoyl-[acp] + Glycine cleavage system H <=> [Glycine cleavage system H]-N6-octanoyl-L-lysine + Acyl-carrier protein (R12428, EC 2.3.1.181). Catalysed by lipoyl(octanoyl) transferase: lipB.
(4) [Glycine cleavage system H]-N6-octanoyl-L-lysine <=> Dihydrolipoylprotein. [Glycine cleavage system H]-N6-octanoyl-L-lysine + [Fe-S] cluster scaffold protein carrying a [4Fe-4S]2+ cluster + 2 S-Adenosyl-L-methionine + 2 Reduced [2Fe-2S] ferredoxin + 8 H+ <=> Dihydrolipoylprotein + [Fe-S] cluster scaffold protein + 2 Hydrogen sulfide + 4 Fe2+ + 2 L-Methionine + 2 5'-Deoxyadenosine + 2 Oxidized [2Fe-2S] ferredoxin (R12424, EC 2.8.1.8). Catalysed by lipoyl synthase: lipA.

## Guanine ribonucleotide degradation, GMP => Urate (module M00959, complete in this genome)
(1) GMP <=> Guanosine. GMP + H2O <=> Guanosine + Orthophosphate (R01227, EC 3.1.3.5). Catalysed by 5'-nucleotidase: P9875_06110, P9875_18460; 5'/3'-nucleotidase: surE.
(2) Guanosine <=> Guanine. Guanosine + Orthophosphate <=> Guanine + alpha-D-Ribose 1-phosphate (R02147, EC 2.4.2.1). Catalysed by purine-nucleoside phosphorylase: xapA; purine-nucleoside/S-methyl-5'-thioadenosine phosphorylase / adenosine deaminase: pgeF; purine/pyrimidine-nucleoside phosphorylase: P9875_09030.
(3) Guanine <=> Xanthine. Guanine + H2O <=> Xanthine + Ammonia (R01676, EC 3.5.4.3). Catalysed by guanine deaminase: guaD (P9875_06095).
(4) Xanthine <=> Urate. Reaction R02103 (P9875_14405, P9875_14400, xdhA, xdhB, paoA), as in step 7 of module M00958.

## UDP-GalNAcA biosynthesis, UDP-GlcNAc => UDP-GalNAcA (module M01036, complete in this genome)
(1) UDP-N-acetyl-alpha-D-glucosamine <=> UDP-N-acetyl-2-amino-2-deoxy-D-glucuronate. UDP-N-acetyl-alpha-D-glucosamine + 2 NAD+ + H2O <=> UDP-N-acetyl-2-amino-2-deoxy-D-glucuronate + 2 NADH + 2 H+ (R00421, EC 1.1.1.136). Catalysed by UDP-N-acetyl-D-glucosamine/UDP-N-acetyl-D-galactosamine dehydrogenase: P9875_15700.
(2) UDP-N-acetyl-2-amino-2-deoxy-D-glucuronate <=> UDP-N-acetyl-D-galactosaminuronic acid (R08706, EC 5.1.3.45). Catalysed by UDP-N-acetylglucosamine/UDP-N-acetyl-alpha-D-glucosaminouronate 4-epimerase: P9875_15705.
(3) From the substrate of step 1: UDP-N-acetyl-alpha-D-glucosamine <=> UDP-N-acetyl-D-galactosamine (R00418, EC 5.1.3.7). Catalysed by UDP-N-acetylglucosamine/UDP-N-acetyl-alpha-D-glucosaminouronate 4-epimerase: P9875_15705.
(4) UDP-N-acetyl-D-galactosamine <=> UDP-N-acetyl-D-galactosaminuronic acid. UDP-N-acetyl-D-galactosamine + 2 NAD+ + H2O <=> UDP-N-acetyl-D-galactosaminuronic acid + 2 NADH + 2 H+ (R06894, EC 1.1.1.-). Catalysed by UDP-N-acetyl-D-glucosamine/UDP-N-acetyl-D-galactosamine dehydrogenase: P9875_15700.

## UDP-MurNAc biosynthesis, anhMurNAc => UDP-MurNAc (module M00996, complete in this genome)
(1) 1,6-Anhydro-N-acetyl-beta-muramate <=> N-Acetylmuramic acid 6-phosphate. ATP + 1,6-Anhydro-N-acetyl-beta-muramate + H2O <=> ADP + N-Acetylmuramic acid 6-phosphate (R12755, EC 2.7.1.170). Catalysed by anhydro-N-acetylmuramic acid kinase: P9875_05010.
(2) N-Acetylmuramic acid 6-phosphate <=> N-Acetylmuramate. N-Acetylmuramic acid 6-phosphate + H2O <=> N-Acetylmuramate + Orthophosphate (R11785, EC 3.1.3.105). Catalysed by N-acetyl-D-muramate 6-phosphate phosphatase: P9875_08065.
(3) N-Acetylmuramate <=> N-Acetylmuramic acid alpha-1-phosphate. N-Acetylmuramate + ATP <=> N-Acetylmuramic acid alpha-1-phosphate + ADP (R11024, EC 2.7.1.221). Catalysed by N-acetylmuramate 1-kinase: P9875_28025.
(4) N-Acetylmuramic acid alpha-1-phosphate <=> UDP-N-acetylmuramate. N-Acetylmuramic acid alpha-1-phosphate + UTP <=> UDP-N-acetylmuramate + Diphosphate (R11025, EC 2.7.7.99). Catalysed by N-acetyl-alpha-D-muramate 1-phosphate uridylyltransferase: P9875_28030.

## Serine biosynthesis, glycerate-3P => serine (module M00020, complete in this genome)
(1) 3-Phospho-D-glycerate <=> 3-Phosphonooxypyruvate. 3-Phospho-D-glycerate + NAD+ <=> 3-Phosphonooxypyruvate + NADH + H+ (R01513, EC 1.1.1.95). Catalysed by D-3-phosphoglycerate dehydrogenase / 2-oxoglutarate reductase: P9875_00280.
(2) 3-Phosphonooxypyruvate <=> O-Phospho-L-serine. O-Phospho-L-serine + 2-Oxoglutarate <=> 3-Phosphonooxypyruvate + L-Glutamate (R04173, EC 2.6.1.52). Catalysed by phosphoserine aminotransferase: serC (P9875_08100).
(3) O-Phospho-L-serine <=> L-Serine. O-Phospho-L-serine + H2O <=> L-Serine + Orthophosphate (R00582, EC 3.1.3.3). Catalysed by phosphoserine phosphatase: serB (P9875_18470).

## Phenylalanine biosynthesis, chorismate => phenylpyruvate => phenylalanine (module M00024, complete in this genome)
(1) Chorismate <=> Prephenate (R01715, EC 5.4.99.5). Catalysed by chorismate mutase / prephenate dehydratase: pheA (P9875_08105).
(2) Prephenate <=> Phenylpyruvate. Prephenate <=> Phenylpyruvate + H2O + CO2 (R01373, EC 4.2.1.51). Catalysed by chorismate mutase / prephenate dehydratase: pheA.
(3) Phenylpyruvate <=> L-Phenylalanine. L-Phenylalanine + 2-Oxoglutarate <=> Phenylpyruvate + L-Glutamate (R00694, EC 2.6.1.57, 2.6.1.9). Catalysed by histidinol-phosphate aminotransferase: hisC; aromatic-amino-acid transaminase: P9875_21835.

## Proline biosynthesis, glutamate => proline (module M00015, complete in this genome)
(1) L-Glutamate <=> L-Glutamyl 5-phosphate. ATP + L-Glutamate <=> ADP + L-Glutamyl 5-phosphate (R00239, EC 2.7.2.11). Catalysed by glutamate 5-kinase: proB (P9875_06440).
(2) L-Glutamyl 5-phosphate <=> L-Glutamate 5-semialdehyde. L-Glutamate 5-semialdehyde + Orthophosphate + NADP+ <=> L-Glutamyl 5-phosphate + NADPH + H+ (R03313, EC 1.2.1.41). Catalysed by glutamate-5-semialdehyde dehydrogenase: P9875_27845.
(3) L-Glutamate 5-semialdehyde <=> (S)-1-Pyrroline-5-carboxylate. L-Glutamate 5-semialdehyde <=> (S)-1-Pyrroline-5-carboxylate + H2O (R03314). Non-enzymatic.
(4) (S)-1-Pyrroline-5-carboxylate <=> L-Proline. L-Proline + NADP+ <=> (S)-1-Pyrroline-5-carboxylate + NADPH + H+ (R01251, EC 1.5.1.2). Catalysed by pyrroline-5-carboxylate reductase: proC (P9875_05345).

## UDP-Glc biosynthesis, Glc => UDP-Glc (module M00549, complete in this genome)
(1) alpha-D-Glucose <=> alpha-D-Glucose 6-phosphate. Reaction R01786 (P9875_06725, P9875_13120), as in step 1 of module M00001.
(2) alpha-D-Glucose 6-phosphate <=> D-Glucose 1-phosphate. D-Glucose 1-phosphate <=> alpha-D-Glucose 6-phosphate (R00959, EC 5.4.2.2). Catalysed by phosphoglucomutase: P9875_24680; phosphomannomutase / phosphoglucomutase: P9875_25955.
(3) D-Glucose 1-phosphate <=> UDP-glucose. UTP + D-Glucose 1-phosphate <=> Diphosphate + UDP-glucose (R00289, EC 2.7.7.9). Catalysed by UTP--glucose-1-phosphate uridylyltransferase: galU (P9875_13870); UTP---glucose-1-phosphate uridylyltransferase: P9875_08620.

## Assimilatory nitrate reduction, nitrate => ammonia (module M00531, complete in this genome)
(1) Nitrate <=> Nitrite. Nitrite + Acceptor + H2O <=> Nitrate + Reduced acceptor (R00798, EC 1.7.99.-). Catalysed by nitrate reductase / nitrite oxidoreductase, alpha subunit: P9875_14565; nitrate reductase / nitrite oxidoreductase, beta subunit: narH (P9875_14570); assimilatory nitrate reductase catalytic subunit: P9875_19990; nitrate reductase gamma subunit: narI (P9875_14580).
(2) Nitrite <=> Ammonia. Ammonia + 3 NAD+ + 2 H2O <=> Nitrite + 3 NADH + 3 H+ (R00787, EC 1.7.1.15, 1.7.1.4). Catalysed by nitrite reductase (NADH) large subunit: nirB (P9875_20005); nitrite reductase (NADH) small subunit: nirD (P9875_20000); nitrite reductase [NAD(P)H] small subunit: P9875_25485; nitrite reductase [NAD(P)H] large subunit: P9875_19995. Alternatively: Ammonia + 3 NADP+ + 2 H2O <=> Nitrite + 3 NADPH + 3 H+ (R00789, EC 1.7.1.4). Catalysed by nitrite reductase [NAD(P)H] small subunit: P9875_25485; nitrite reductase [NAD(P)H] large subunit: P9875_19995.

## Phosphatidylethanolamine (PE) biosynthesis, PA => PS => PE (module M00093, complete in this genome)
(1) Phosphatidate <=> CDP-diacylglycerol. CTP + Phosphatidate <=> Diphosphate + CDP-diacylglycerol (R01799, EC 2.7.7.41). Catalysed by phosphatidate cytidylyltransferase: P9875_13925.
(2) CDP-diacylglycerol <=> Phosphatidylserine. CDP-diacylglycerol + L-Serine <=> CMP + Phosphatidylserine (R01800, EC 2.7.8.8). Catalysed by CDP-diacylglycerol---serine O-phosphatidyltransferase: pssA (P9875_21470), pssA (P9875_28630).
(3) Phosphatidylserine <=> Phosphatidylethanolamine. Phosphatidylserine <=> Phosphatidylethanolamine + CO2 (R02055, EC 4.1.1.65). Catalysed by phosphatidylserine decarboxylase: asd (P9875_13690).

## Arginine biosynthesis, ornithine => arginine (module M00844, complete in this genome)
(1) Carbamoyl phosphate + L-Ornithine <=> L-Citrulline. Carbamoyl phosphate + L-Ornithine <=> Orthophosphate + L-Citrulline (R01398, EC 2.1.3.3). Catalysed by ornithine carbamoyltransferase: argF (P9875_09075).
(2) L-Citrulline + L-Aspartate <=> N-(L-Arginino)succinate. ATP + L-Citrulline + L-Aspartate <=> AMP + Diphosphate + N-(L-Arginino)succinate (R01954, EC 6.3.4.5). Catalysed by argininosuccinate synthase: P9875_09070.
(3) N-(L-Arginino)succinate <=> L-Arginine + Fumarate. N-(L-Arginino)succinate <=> Fumarate + L-Arginine (R01086, EC 4.3.2.1). Catalysed by argininosuccinate lyase: argH (P9875_26625).

## UDP-QuiNAc biosynthesis, UDP-GlcNAc => UDP-QuiNAc (module M01009, complete in this genome)
(1) UDP-N-acetyl-alpha-D-glucosamine <=> UDP-2-acetamido-4-dehydro-2,6-dideoxyglucose. UDP-N-acetyl-alpha-D-glucosamine <=> UDP-2-acetamido-4-dehydro-2,6-dideoxyglucose + H2O (R10266, EC 4.2.1.135). Catalysed by UDP-N-acetylglucosamine 4,6-dehydratase: P9875_25355.
(2) UDP-2-acetamido-4-dehydro-2,6-dideoxyglucose <=> UDP-2-acetamido-2,6-dideoxy-alpha-D-glucose. UDP-2-acetamido-4-dehydro-2,6-dideoxyglucose + NADPH + H+ <=> UDP-2-acetamido-2,6-dideoxy-alpha-D-glucose + NADP+ (R12556, EC 1.1.1.426). Catalysed by UDP-N-acetyl-alpha-D-quinovosamine dehydrogenase: P9875_25345. Alternatively: UDP-2-acetamido-4-dehydro-2,6-dideoxyglucose + NADH + H+ <=> UDP-2-acetamido-2,6-dideoxy-alpha-D-glucose + NAD+ (R12760, EC 1.1.1.426). Catalysed by UDP-N-acetyl-alpha-D-quinovosamine dehydrogenase: P9875_25345.

## GDP-Man biosynthesis, Fru-6P => GDP-Man (module M01000, complete in this genome)
(1) D-Fructose 6-phosphate <=> D-Mannose 6-phosphate. D-Mannose 6-phosphate <=> D-Fructose 6-phosphate (R00772, EC 5.3.1.8). Catalysed by mannose-1-phosphate guanylyltransferase / mannose-6-phosphate isomerase: P9875_08625, P9875_27710.
(2) D-Mannose 6-phosphate <=> D-Mannose 1-phosphate (R01818, EC 5.4.2.8). Catalysed by phosphomannomutase / phosphoglucomutase: P9875_25955.
(3) D-Mannose 1-phosphate <=> GDP-mannose. GTP + D-Mannose 1-phosphate <=> Diphosphate + GDP-mannose (R00885, EC 2.7.7.13). Catalysed by mannose-1-phosphate guanylyltransferase / mannose-6-phosphate isomerase: P9875_08625, P9875_27710.

## Cysteine biosynthesis, serine => cysteine (module M00021, complete in this genome)
(1) L-Serine <=> O-Acetyl-L-serine. L-Serine + Acetyl-CoA <=> O-Acetyl-L-serine + CoA (R00586, EC 2.3.1.30). Catalysed by serine O-acetyltransferase: P9875_03985, cysE (P9875_11620), P9875_12350.
(2) O-Acetyl-L-serine + Hydrogen sulfide <=> L-Cysteine. O-Acetyl-L-serine + Hydrogen sulfide <=> L-Cysteine + Acetate (R00897, EC 2.5.1.47). Catalysed by cysteine synthase: cysK (P9875_27200).

## Glutathione biosynthesis, glutamate => glutathione (module M00118, complete in this genome)
(1) L-Glutamate <=> gamma-L-Glutamyl-L-cysteine. ATP + L-Glutamate + L-Cysteine <=> ADP + Orthophosphate + gamma-L-Glutamyl-L-cysteine (R00894, EC 6.3.2.2). Catalysed by glutamate---cysteine ligase: gshA (P9875_02035), gshA (P9875_04630); glutamate---cysteine ligase / carboxylate-amine ligase: P9875_26400.
(2) gamma-L-Glutamyl-L-cysteine <=> Glutathione. ATP + gamma-L-Glutamyl-L-cysteine + Glycine <=> ADP + Orthophosphate + Glutathione (R00497, EC 6.3.2.3). Catalysed by glutathione synthase: gshB (P9875_04635).

## Phosphate acetyltransferase-acetate kinase pathway, acetyl-CoA => acetate (module M00579, complete in this genome)
(1) Acetyl-CoA <=> Acetyl phosphate. Acetyl-CoA + Orthophosphate <=> CoA + Acetyl phosphate (R00230, EC 2.3.1.8). Catalysed by phosphate acetyltransferase: pta (P9875_10760), P9875_26525.
(2) Acetyl phosphate <=> Acetate. ATP + Acetate <=> ADP + Acetyl phosphate (R00315, EC 2.7.2.1). Catalysed by acetate kinase: P9875_26520.

## Proline degradation, proline => glutamate (module M00970, complete in this genome)
(1) L-Proline <=> (S)-1-Pyrroline-5-carboxylate. L-Proline + Quinone <=> (S)-1-Pyrroline-5-carboxylate + Hydroquinone (R01253, EC 1.5.5.2). Catalysed by RHH-type transcriptional regulator, proline utilization regulon repressor / proline dehydrogenase / delta 1-pyrroline-5-carboxylate dehydrogenase: putA (P9875_01530).
(2) (S)-1-Pyrroline-5-carboxylate <=> L-Glutamate 5-semialdehyde. L-Glutamate 5-semialdehyde <=> (S)-1-Pyrroline-5-carboxylate + H2O (R03314). Non-enzymatic.
(3) L-Glutamate 5-semialdehyde <=> L-Glutamate. L-Glutamate 5-semialdehyde + NADP+ + H2O <=> L-Glutamate + NADPH + H+ (R13148, EC 1.2.1.88). Catalysed by RHH-type transcriptional regulator, proline utilization regulon repressor / proline dehydrogenase / delta 1-pyrroline-5-carboxylate dehydrogenase: putA.

## UDP-ManNAcA biosynthesis, UDP-GlcNAc => UDP-ManNAcA (module M01014, complete in this genome)
(1) UDP-N-acetyl-alpha-D-glucosamine <=> UDP-N-acetyl-D-mannosamine (R00420, EC 5.1.3.14). Catalysed by UDP-N-acetylglucosamine 2-epimerase (non-hydrolysing): wecB (P9875_15655), wecB (P9875_25290).
(2) UDP-N-acetyl-D-mannosamine <=> UDP-N-acetyl-D-mannosaminouronate. UDP-N-acetyl-D-mannosamine + 2 NAD+ + H2O <=> UDP-N-acetyl-D-mannosaminouronate + 2 NADH + 2 H+ (R03317, EC 1.1.1.336). Catalysed by UDP-N-acetyl-D-mannosaminuronic acid dehydrogenase: wecC (P9875_25295).
